# Cardiolipin Biosynthesis CL(12:0/12:0/23:1(11Z)/25:1(11Z)) (PW006111)

Organism: Saccharomyces cerevisiae S288C
Source: YMDB

## Proteins
Probable 1-acyl-sn-glycerol-3-phosphate acyltransferase (SLC1, YDL052C, P33333); Glycerol-3-phosphate O-acyltransferase 1 (GPT1, YBL011W, P32784); Glycerol-3-phosphate O-acyltransferase 2 (GPT2, YKR067W, P36148); Lysophospholipid acyltransferase (ALE1, YOR175C, Q08548); CDP-diacylglycerol--glycerol-3-phosphate 3-phosphatidyltransferase (PGS1, YCL004W, P25578); Phosphatidate cytidylyltransferase (CDS1, YBR029C, P38221); Cardiolipin synthase (CRD1, YDL142C, Q07560); Lipase 5 (TGL5, YOR081C, Q12043); Lipase 4 (TGL4, YKR089C, P36165); Phosphatidylglycerophosphatase GEP4, mitochondrial (GEP4, YHR100C, P38812); Taz1p (N1NWI7); Cld1p (N1P9W4); Mitochondrial distribution and morphology protein 35 (MDM35, YKL053C-A, O60200); Mitochondrial distribution and morphology protein 10 (MDM10, YAL010C, P18409); Maintenance of mitochondrial morphology protein 1 (MMM1, YLL006W, P41800); Mitochondrial distribution and morphology protein 34 (MDM34, YGL219C, P53083); Phosphatidate cytidylyltransferase, mitochondrial (TAM41, YGR046W, P53230); Protein UPS1, mitochondrial (UPS1, YLR193C, Q05776); Lysophosphatidic acid:oleoyl-CoA acyltransferase 1 (LOA1, YPR139C, Q06508); Mitochondrial distribution and morphology protein 12 (MDM12, YOL009C, Q92328)

## Metabolites
Coenzyme A; Glycerol 3-phosphate; Pyrophosphate; LPA(16:0/0:0); Cytidine triphosphate; Palmityl-CoA; Dihydroxyacetone phosphate; Cytidine monophosphate; NADPH; NADP; hexadec-2-enoyl-CoA; palmitoyl-CoA; hydron; water; phosphate; PA(16:0/16:1(9Z)); CL(12:0/12:0/23:1(11Z)/25:1(11Z)); 1-MLCL(0:0/16:0/16:0/16:0); 2-MLCL(16:0/16:0/16:0/0:0); CDP-DG(12:0/12:0); CDP-DG(23:1(11Z)/25:1(11Z)); PA(12:0/12:0); PG(12:0/12:0); Glycerone phosphate; PGP(12:0/12:0)

## Reactions of these enzymes among the pathway's metabolites
1. PA(12:0/12:0) + Hydrogen Ion + Cytidine triphosphate => Pyrophosphate + CDP-DG(12:0/12:0); enzyme: Phosphatidate cytidylyltransferase (CDS1), Phosphatidate cytidylyltransferase, mitochondrial (TAM41)
2. CDP-DG(12:0/12:0) + Glycerol 3-phosphate => PGP(12:0/12:0) + Hydrogen Ion + Cytidine monophosphate; enzyme: CDP-diacylglycerol--glycerol-3-phosphate 3-phosphatidyltransferase (PGS1)
3. PGP(12:0/12:0) + Water => Phosphate + PG(12:0/12:0); enzyme: Phosphatidylglycerophosphatase GEP4, mitochondrial (GEP4)
4. PG(12:0/12:0) + CDP-DG(23:1(11Z)/25:1(11Z)) => Cytidine monophosphate + Hydrogen Ion + CL(12:0/12:0/23:1(11Z)/25:1(11Z)); enzyme: Cardiolipin synthase (CRD1)
5. CL(12:0/12:0/23:1(11Z)/25:1(11Z)) => 1-MLCL(0:0/16:0/16:0/16:0); enzyme: Cld1p (N1P9W4)
6. 2-MLCL(16:0/16:0/16:0/0:0) => CL(12:0/12:0/23:1(11Z)/25:1(11Z)); enzyme: Taz1p (N1NWI7)